# Cardiolipin Biosynthesis CL(18:2(9Z,12Z)/22:5(7Z,10Z,13Z,16Z,19Z)/20:3(11Z,14Z,17Z)/22:6(4Z,7Z,10Z,13Z,16Z,19Z)) (SMP0218784)

Organism: Homo sapiens
Category: Metabolite Pathway / Metabolic

## Description
Cardiolipin (CL) is an important component of the inner mitochondrial membrane where it constitutes about 20% of the total lipid composition. It is essential for the optimal function of numerous enzymes that are involved in mitochondrial energy metabolism (Wikipedia). Cardiolipin biosynthesis occurs mainly in the mitochondria, but there also exists an alternative synthesis route for CDP-diacylglycerol that takes place in the endoplasmic reticulum. This second route may supplement this pathway. All membrane-localized enzymes are coloured dark green in the image. First, dihydroxyacetone phosphate (or glycerone phosphate) from glycolysis is used by the cytosolic enzyme glycerol-3-phosphate dehydrogenase [NAD(+)] to synthesize sn-glycerol 3-phosphate. Second, the mitochondrial outer membrane enzyme glycerol-3-phosphate acyltransferase esterifies an acyl-group to the sn-1 position of sn-glycerol 3-phosphate to form 1-acyl-sn-glycerol 3-phosphate (lysophosphatidic acid or LPA). Third, the enzyme 1-acyl-sn-glycerol-3-phosphate acyltransferase converts LPA into phosphatidic acid (PA or 1,2-diacyl-sn-glycerol 3-phosphate) by esterifying an acyl-group to the sn-2 position of the glycerol backbone. PA is then transferred to the inner mitochondrial membrane to continue cardiolipin synthesis. Fourth, magnesium-dependent phosphatidate cytidylyltransferase catalyzes the conversion of PA into CDP-diacylglycerol. Fifth, CDP-diacylglycerol--glycerol-3-phosphate 3-phosphatidyltransferase synthesizes phosphatidylglycerophosphate (PGP). Sixth, phosphatidylglycerophosphatase and protein-tyrosine phosphatase dephosphorylates PGP to form phosphatidylglycerol (PG). Last, cardiolipin synthase catalyzes the synthesis of cardiolipin by transferring a phosphatidyl group from a second CDP-diacylglycerol to PG. It requires a divalent metal cation cofactor.

## References
PMID 16678169, PMID 21173190, PMID 22409430, PMID 16460752, PMID 24549054, PMID 7772607, PMID 14702039, PMID 17974005